One subsystem of 726.440 (emmamglass/PATHGENN), a genome-scale metabolic model of Haemophilus haemolyticus: 9 reactions and 15 genes.
The model file names no subsystems; reactions are grouped by the subsystem or pathway that their identifiers have in BiGG, VMH, KEGG or MetaCyc, so a group may be only a fragment of its pathway.
Identifiers like hhz:NCTC10839_00201 are KEGG genes, often of other species, which seem to stand in for this genome's matching genes.

- 2 H2O2 -> 2 H2O + O2 in the cytosol. CAT (EC 1.11.1.21, 1.11.1.6), encoded by hhz:NCTC10839_00201.
- H2O + 10-Formyltetrahydrofolate <-> Formate + H+ + Tetrahydrofolate in the cytosol. Formyltetrahydrofolate Hydrolase (EC 3.5.1.10), encoded by hhz:NCTC10839_01269.
- NAD + Formate -> NADH + CO2 in the cytosol. Nad+ Oxidoreductase (EC 1.17.1.9, 1.2.1.2), encoded by mcb:Mycch_0824 or afw:Anae109_3042 or hhz:NCTC10839_01076 or hiz:R2866_0699 or hhz:NCTC10839_01077 or afw:Anae109_1800 or tbh:Tbon_13510.
- NAD + Glycine + Tetrahydrofolate <-> NADH + CO2 + NH3 + 5-10-Methylenetetrahydrofolate in the cytosol. Aminomethyltransferase (EC 1.4.4.2, 1.8.1.4, 2.1.2.10), encoded by hhz:NCTC10839_01703 or bsed:DN745_17140 or spho:C3E99_02635.
- 2-Phosphoglycolate + H2O -> Phosphate + Glycolate in the cytosol. Phosphoglycolate Phosphatase, Glyoxysomal (EC 3.1.3.18), encoded by hhz:NCTC10839_00395.
- Glycolate + NAD <-> Glyoxalate + NADH + H+ in the cytosol. Glycolate dehydrogenase (NAD) (EC 1.1.1.26, 1.1.1.29, 1.1.99.14), encoded by hhz:NCTC10839_01309.
- 3-Oxalomalate <-> Oxaloacetate + Glyoxalate in the cytosol. 3-Oxalomalate Glyoxylate-Lyase (Oxaloacetate-Forming) (EC 4.1.3.13), no gene assigned.
- O2 + Glycolate -> H2O2 + Glyoxalate in the cytosol. (S)-2-Hydroxy-Acid Oxidase (EC 1.1.3.15), encoded by taa:NMY3_00470.
- H2O + NAD + Glycolaldehyde -> NADH + 2 H+ + Glycolate in the cytosol. Glycolaldehyde Dehydrogenase (EC 1.2.1.21), no gene assigned.

Genes: hhz:NCTC10839_00201, hhz:NCTC10839_01703, bsed:DN745_17140, spho:C3E99_02635, mcb:Mycch_0824, afw:Anae109_3042, hhz:NCTC10839_01076, hiz:R2866_0699, hhz:NCTC10839_01077, afw:Anae109_1800, tbh:Tbon_13510, hhz:NCTC10839_01309, taa:NMY3_00470, hhz:NCTC10839_01269, hhz:NCTC10839_00395

Subsystem: Glyoxylate and dicarboxylate metabolism